Pathway: Biotin metabolism - Bacillus pumilus MTCC B6033
KEGG pathway bpum00780
Organism: Bacillus pumilus MTCC B6033 (Prokaryotes > Bacteria > Bacilli > Bacillus)
Genes are placed on KEGG's reference pathway by orthology. The organism may not use every step.
Only part of this genome's gene assignments is listed here.
Class: Metabolism > Metabolism of cofactors and vitamins

## Pimeloyl-ACP biosynthesis, BioC-BioH pathway, malonyl-ACP => pimeloyl-ACP (module M00572, partly present)
1. Malonyl-[acyl-carrier protein] => Malonyl-[acp] methyl ester. Reaction R09543.
2. Malonyl-[acp] methyl ester => 3-Ketoglutaryl-[acp] methyl ester. Malonyl-[acp] methyl ester + Malonyl-[acyl-carrier protein] <=> 3-Ketoglutaryl-[acp] methyl ester + CO2 + Acyl-carrier protein (R10115, EC 2.3.1.179). Catalysed by 3-oxoacyl-[acyl-carrier-protein] synthase II: BW16_06045.
3. 3-Ketoglutaryl-[acp] methyl ester => 3-Hydroxyglutaryl-[acp] methyl ester. 3-Ketoglutaryl-[acp] methyl ester + NADPH + H+ <=> 3-Hydroxyglutaryl-[acp] methyl ester + NADP+ (R10116, EC 1.1.1.100). Catalysed by 3-oxoacyl-[acyl-carrier protein] reductase: BW16_06690, BW16_06695, BW16_07235, BW16_08315, fabG (BW16_13880), BW16_16030.
4. 3-Hydroxyglutaryl-[acp] methyl ester => Enoylglutaryl-[acp] methyl ester. 3-Hydroxyglutaryl-[acp] methyl ester <=> Enoylglutaryl-[acp] methyl ester + H2O (R10117, EC 4.2.1.59). Catalysed by 3-hydroxyacyl-[acyl-carrier-protein] dehydratase: BW16_17510.
5. Enoylglutaryl-[acp] methyl ester => Glutaryl-[acp] methyl ester. Enoylglutaryl-[acp] methyl ester + NADPH + H+ <=> Glutaryl-[acp] methyl ester + NADP+ (R10118, EC 1.3.1.10). Catalysed by enoyl-[acyl-carrier protein] reductase I: BW16_06245.
6. Glutaryl-[acp] methyl ester => 3-Ketopimeloyl-[acp] methyl ester. Glutaryl-[acp] methyl ester + Malonyl-[acyl-carrier protein] <=> 3-Ketopimeloyl-[acp] methyl ester + CO2 + Acyl-carrier protein (R10119, EC 2.3.1.179). Catalysed by 3-oxoacyl-[acyl-carrier-protein] synthase II: BW16_06045.
7. 3-Ketopimeloyl-[acp] methyl ester => 3-Hydroxypimeloyl-[acp] methyl ester. 3-Ketopimeloyl-[acp] methyl ester + NADPH + H+ <=> 3-Hydroxypimeloyl-[acp] methyl ester + NADP+ (R10120, EC 1.1.1.100). Catalysed by 3-oxoacyl-[acyl-carrier protein] reductase: BW16_06690, BW16_06695, BW16_07235, BW16_08315, fabG, BW16_16030.
8. 3-Hydroxypimeloyl-[acp] methyl ester => Enoylpimeloyl-[acp] methyl ester. 3-Hydroxypimeloyl-[acp] methyl ester <=> Enoylpimeloyl-[acp] methyl ester + H2O (R10121, EC 4.2.1.59). Catalysed by 3-hydroxyacyl-[acyl-carrier-protein] dehydratase: BW16_17510.
9. Enoylpimeloyl-[acp] methyl ester => Pimeloyl-[acyl-carrier protein] methyl ester. Enoylpimeloyl-[acp] methyl ester + NADPH + H+ <=> Pimeloyl-[acyl-carrier protein] methyl ester + NADP+ (R10122, EC 1.3.1.10). Catalysed by enoyl-[acyl-carrier protein] reductase I: BW16_06245.
10. Pimeloyl-[acyl-carrier protein] methyl ester => Pimeloyl-[acyl-carrier protein]. Reaction R09725.

## Further reactions
Dethiobiotin => Biotin. Dethiobiotin + Sulfur donor + 2 S-Adenosyl-L-methionine + 2 e- + 2 H+ <=> Biotin + 2 L-Methionine + 2 5'-Deoxyadenosine (R01078, EC 2.8.1.6). Catalysed by biotin synthase: BW16_15090.
Biotin => Biotinyl-5'-AMP. ATP + Biotin <=> Diphosphate + Biotinyl-5'-AMP (R01074, EC 6.3.4.15). Catalysed by BirA family transcriptional regulator, biotin operon repressor / biotin---[acetyl-CoA-carboxylase] ligase: BW16_10785, BW16_13515.
Biotinyl-5'-AMP => Holo-[carboxylase]. Biotinyl-5'-AMP + Apo-[carboxylase] <=> AMP + Holo-[carboxylase] (R05145, EC 6.3.4.15). Catalysed by BirA family transcriptional regulator, biotin operon repressor / biotin---[acetyl-CoA-carboxylase] ligase: BW16_10785, BW16_13515.
